A KEGG organism pathway
Organism: Passer montanus (Eurasian tree sparrow) (Eukaryotes > Animals > Birds > Passeriformes) (part 6 of 13)
The steps and any description are KEGG's general ones. This genome's genes are matched to them by orthology.

Reaction sequence 93
  Alternative to steps 6-7: Aminoimidazole ribotide <=> 1-(5-Phospho-D-ribosyl)-5-amino-4-imidazolecarboxylate. 1-(5-Phospho-D-ribosyl)-5-amino-4-imidazolecarboxylate <=> Aminoimidazole ribotide + CO2 (R04209, EC 4.1.1.21). Catalysed by phosphoribosylaminoimidazole carboxylase / phosphoribosylaminoimidazole-succinocarboxamide synthase: 120497414.
8) 1-(5-Phospho-D-ribosyl)-5-amino-4-imidazolecarboxylate <=> 1-(5'-Phosphoribosyl)-5-amino-4-(N-succinocarboxamide)-imidazole. ATP + 1-(5-Phospho-D-ribosyl)-5-amino-4-imidazolecarboxylate + L-Aspartate <=> ADP + Orthophosphate + 1-(5'-Phosphoribosyl)-5-amino-4-(N-succinocarboxamide)-imidazole (R04591, EC 6.3.2.6). Catalysed by phosphoribosylaminoimidazole carboxylase / phosphoribosylaminoimidazole-succinocarboxamide synthase: 120497414.
9) 1-(5'-Phosphoribosyl)-5-amino-4-(N-succinocarboxamide)-imidazole <=> 1-(5'-Phosphoribosyl)-5-amino-4-imidazolecarboxamide. 1-(5'-Phosphoribosyl)-5-amino-4-(N-succinocarboxamide)-imidazole <=> Fumarate + 1-(5'-Phosphoribosyl)-5-amino-4-imidazolecarboxamide (R04559, EC 4.3.2.2). Catalysed by adenylosuccinate lyase: ADSL.
10) 1-(5'-Phosphoribosyl)-5-amino-4-imidazolecarboxamide <=> 1-(5'-Phosphoribosyl)-5-formamido-4-imidazolecarboxamide. 10-Formyltetrahydrofolate + 1-(5'-Phosphoribosyl)-5-amino-4-imidazolecarboxamide <=> Tetrahydrofolate + 1-(5'-Phosphoribosyl)-5-formamido-4-imidazolecarboxamide (R04560, EC 2.1.2.3). Catalysed by phosphoribosylaminoimidazolecarboxamide formyltransferase / IMP cyclohydrolase: ATIC (120511513).
11) 1-(5'-Phosphoribosyl)-5-formamido-4-imidazolecarboxamide <=> IMP. IMP + H2O <=> 1-(5'-Phosphoribosyl)-5-formamido-4-imidazolecarboxamide (R01127, EC 3.5.4.10). Catalysed by phosphoribosylaminoimidazolecarboxamide formyltransferase / IMP cyclohydrolase: ATIC.

Reaction sequence 94 (genes listed for only part of it)
1) D-Ribulose 1,5-bisphosphate <=> 2-Phosphoglycolate + 3-Phospho-D-glycerate. Reaction R03140. No gene is listed for this step.
2) 2-Phosphoglycolate <=> Glycolate. 2-Phosphoglycolate + H2O <=> Glycolate + Orthophosphate (R01334, EC 3.1.3.18). Catalysed by phosphoglycolate phosphatase: PGP (120512957).
3) Glycolate + Oxygen <=> Glyoxylate + Hydrogen peroxide (R00475, EC 1.1.3.15). Catalysed by (S)-2-hydroxy-acid oxidase: HAO1 (120505924), HAO2 (120506514).
4) Hydrogen peroxide => Oxygen. 2 Hydrogen peroxide <=> Oxygen + 2 H2O (R00009, EC 1.11.1.6). Catalysed by catalase: CAT (120499597).
5) From the product of step 3: Glyoxylate + L-Glutamate <=> 2-Oxoglutarate + Glycine. Glycine + 2-Oxoglutarate <=> Glyoxylate + L-Glutamate (R00372, EC 2.6.1.44). Catalysed by alanine-glyoxylate transaminase / (R)-3-amino-2-methylpropionate-pyruvate transaminase: AGXT2 (120502503); alanine-glyoxylate transaminase / serine-glyoxylate transaminase / serine-pyruvate transaminase: AGXT (120511209).
  Alternative to step 5: Glyoxylate <=> Glycine. L-Alanine + Glyoxylate <=> Pyruvate + Glycine (R00369, EC 2.6.1.44). Catalysed by alanine-glyoxylate transaminase / (R)-3-amino-2-methylpropionate-pyruvate transaminase: AGXT2; alanine-glyoxylate transaminase / serine-glyoxylate transaminase / serine-pyruvate transaminase: AGXT.
6) Glycine <=> L-Serine. Reaction R00945 (SHMT2, SHMT1), as in step 1 of reaction sequence 34.
7) L-Serine + Glyoxylate <=> Hydroxypyruvate + Glycine (R00588, EC 2.6.1.45). Catalysed by alanine-glyoxylate transaminase / serine-glyoxylate transaminase / serine-pyruvate transaminase: AGXT.
8) Hydroxypyruvate <=> D-Glycerate. D-Glycerate + NAD+ <=> Hydroxypyruvate + NADH + H+ (R01388, EC 1.1.1.81). Catalysed by glyoxylate/hydroxypyruvate reductase: GRHPR (120501765). Alternatively: D-Glycerate + NADP+ <=> Hydroxypyruvate + NADPH + H+ (R01392, EC 1.1.1.79, 1.1.1.81). Catalysed by glyoxylate/hydroxypyruvate reductase: GRHPR.
9) D-Glycerate <=> 3-Phospho-D-glycerate. Reaction R01514. No gene is listed for this step.
10) From the product of step 7: Glycine <=> Ammonia. Reaction R01221 (GLDC, DLD, AMT, GCSH), as in step 4 of reaction sequence 50.

Reaction sequence 95 (genes listed for only part of it)
1) GTP <=> Formamidopyrimidine nucleoside triphosphate. Reaction R00428 (GCH1), as in step 1 of reaction sequence 28.
2) Formamidopyrimidine nucleoside triphosphate <=> 2,5-Diaminopyrimidine nucleoside triphosphate. Reaction R05046 (GCH1), as in step 2 of reaction sequence 28.
3) 2,5-Diaminopyrimidine nucleoside triphosphate <=> 2,5-Diamino-6-(5'-triphosphoryl-3',4'-trihydroxy-2'-oxopentyl)-amino-4-oxopyrimidine. Reaction R05048 (GCH1), as in step 3 of reaction sequence 28.
4) 2,5-Diamino-6-(5'-triphosphoryl-3',4'-trihydroxy-2'-oxopentyl)-amino-4-oxopyrimidine <=> 7,8-Dihydroneopterin 3'-triphosphate. Reaction R04639 (GCH1), as in step 4 of reaction sequence 28.
5) 7,8-Dihydroneopterin 3'-triphosphate <=> Dihydroneopterin phosphate. Reaction R04638. No gene is listed for this step.
6) Dihydroneopterin phosphate <=> 7,8-Dihydroneopterin. Reaction R04621. No gene is listed for this step.
  Alternative to steps 5-6: 7,8-Dihydroneopterin 3'-triphosphate <=> 7,8-Dihydroneopterin. 7,8-Dihydroneopterin 3'-triphosphate + 3 H2O <=> 7,8-Dihydroneopterin + 3 Orthophosphate (R04620, EC 3.1.3.1). Catalysed by alkaline phosphatase: ALPL (120496753), 120504353, 120509817.
7) 7,8-Dihydroneopterin <=> 6-(Hydroxymethyl)-7,8-dihydropterin. Reaction R03504. No gene is listed for this step.
8) 6-(Hydroxymethyl)-7,8-dihydropterin <=> 6-Hydroxymethyl-7,8-dihydropterin diphosphate. Reaction R03503. No gene is listed for this step.
9) From the product of step 7: 6-(Hydroxymethyl)-7,8-dihydropterin <=> Dihydropteroate. Reaction R03066. No gene is listed for this step.
10) From the product of step 8: 6-Hydroxymethyl-7,8-dihydropterin diphosphate <=> Dihydropteroate. Reaction R03067. No gene is listed for this step.
11) Dihydropteroate <=> Dihydrofolate. ATP + Dihydropteroate + L-Glutamate <=> ADP + Orthophosphate + Dihydrofolate (R02237, EC 6.3.2.17). Catalysed by folylpolyglutamate synthase: FPGS (120507423).
12) Dihydrofolate <=> Tetrahydrofolate. Tetrahydrofolate + NAD+ <=> Dihydrofolate + NADH + H+ (R00936, EC 1.5.1.3). Catalysed by dihydrofolate reductase: DHFR (120496166). Alternatively: Tetrahydrofolate + NADP+ <=> Dihydrofolate + NADPH + H+ (R00939, EC 1.5.1.3). Catalysed by dihydrofolate reductase: DHFR.

Reaction sequence 96 (genes listed for only part of it)
1) L-Tryptophan <=> L-Formylkynurenine. Reaction R00678 (TDO2, 120505687), as in step 1 of reaction sequence 22.
2) L-Formylkynurenine <=> L-Kynurenine. Reaction R01959 (AFMID), as in step 2 of reaction sequence 22.
3) L-Kynurenine <=> 3-Hydroxy-L-kynurenine. Reaction R01960 (KMO), as in step 3 of reaction sequence 22.
4) 3-Hydroxy-L-kynurenine <=> 3-Hydroxyanthranilate. Reaction R02668 (KYNU), as in step 4 of reaction sequence 22.
5) 3-Hydroxyanthranilate <=> 2-Amino-3-carboxymuconate semialdehyde. Reaction R02665 (HAAO), as in step 5 of reaction sequence 22.
6) 2-Amino-3-carboxymuconate semialdehyde <=> Quinolinate. Quinolinate + H2O <=> 2-Amino-3-carboxymuconate semialdehyde (R04293). Non-enzymatic.
7) Quinolinate <=> Nicotinate D-ribonucleotide. Reaction R03348. No gene is listed for this step.
8) Nicotinate D-ribonucleotide <=> Deamino-NAD+. ATP + Nicotinate D-ribonucleotide <=> Diphosphate + Deamino-NAD+ (R03005, EC 2.7.7.1, 2.7.7.18). Catalysed by nicotinamide mononucleotide adenylyltransferase: NMNAT2 (120510492), NMNAT1 (120511031), NMNAT3 (120511214).
9) Deamino-NAD+ <=> NAD+. ATP + Deamino-NAD+ + L-Glutamine + H2O <=> AMP + Diphosphate + NAD+ + L-Glutamate (R00257, EC 6.3.5.1). Catalysed by NAD+ synthase (glutamine-hydrolysing): NADSYN1 (120509882).

Reaction sequence 97 (genes listed for only part of it)
1) Pregnenolone <=> 17alpha-Hydroxypregnenolone. Reaction R03783 (120502140), as in step 1 of reaction sequence 25.
2) 17alpha-Hydroxypregnenolone <=> 17alpha-Hydroxyprogesterone. 17alpha-Hydroxypregnenolone + NAD+ <=> 17alpha-Hydroxyprogesterone + NADH + H+ (R03327, EC 1.1.1.145, 5.3.3.1). Catalysed by 3beta-hydroxy-Delta5-steroid dehydrogenase / steroid Delta-isomerase: 120506495.
3) 17alpha-Hydroxyprogesterone <=> 5alpha-Pregnan-17alpha-ol-3,20-dione. 5alpha-Pregnan-17alpha-ol-3,20-dione + NADP+ <=> 17alpha-Hydroxyprogesterone + NADPH + H+ (R13215, EC 1.3.1.22). Catalysed by 3-oxo-5-alpha-steroid 4-dehydrogenase 1: SRD5A1.
4) 5alpha-Pregnan-17alpha-ol-3,20-dione <=> 5alpha-Pregnane-3alpha,17alpha-diol-20-one. Reaction R13216 or R13217. No gene is listed for this step.
5) 5alpha-Pregnane-3alpha,17alpha-diol-20-one <=> Androsterone. 5alpha-Pregnane-3alpha,17alpha-diol-20-one + [Reduced NADPH---hemoprotein reductase] + Oxygen <=> Androsterone + Acetate + [Oxidized NADPH---hemoprotein reductase] + H2O (R13218, EC 1.14.14.32). Catalysed by steroid 17alpha-monooxygenase / 17alpha-hydroxyprogesterone deacetylase: 120502140.
6) Androsterone <=> Androstan-3alpha,17beta-diol. Androstan-3alpha,17beta-diol + NAD+ <=> Androsterone + NADH + H+ (R13039, EC 1.1.1.-). Catalysed by hydroxysteroid 17beta dehydrogenase 11: 120496048. Alternatively: Androsterone + NADPH + H+ <=> Androstan-3alpha,17beta-diol + NADP+ (R13219, EC 1.1.1.64). Catalysed by testosterone 17beta-dehydrogenase (NADP+): HSD17B3.
7) Androstan-3alpha,17beta-diol <=> Dihydrotestosterone. Androstan-3alpha,17beta-diol + NAD+ <=> Dihydrotestosterone + NADH + H+ (R04330, EC 1.1.1.-). Catalysed by 11-cis-retinol dehydrogenase / 3alpha-hydroxysteroid dehydrogenase: RDH5 (120503923).

Reaction sequence 98
1) L-Glutamine <=> Carbamoyl phosphate. 2 ATP + L-Glutamine + HCO3- + H2O <=> 2 ADP + Orthophosphate + L-Glutamate + Carbamoyl phosphate (R00575, EC 6.3.5.5). Catalysed by carbamoyl-phosphate synthase / aspartate carbamoyltransferase / dihydroorotase: CAD (120502873).
2) Carbamoyl phosphate <=> N-Carbamoyl-L-aspartate. Carbamoyl phosphate + L-Aspartate <=> Orthophosphate + N-Carbamoyl-L-aspartate (R01397, EC 2.1.3.2). Catalysed by carbamoyl-phosphate synthase / aspartate carbamoyltransferase / dihydroorotase: CAD.
3) N-Carbamoyl-L-aspartate <=> (S)-Dihydroorotate. (S)-Dihydroorotate + H2O <=> N-Carbamoyl-L-aspartate (R01993, EC 3.5.2.3). Catalysed by carbamoyl-phosphate synthase / aspartate carbamoyltransferase / dihydroorotase: CAD.
4) (S)-Dihydroorotate <=> Orotate. (S)-Dihydroorotate + Quinone <=> Orotate + Hydroquinone (R01868, EC 1.3.5.2). Catalysed by dihydroorotate dehydrogenase: DHODH (120496228).
5) Orotate + 5-Phospho-alpha-D-ribose 1-diphosphate <=> Orotidine 5'-phosphate. Orotidine 5'-phosphate + Diphosphate <=> Orotate + 5-Phospho-alpha-D-ribose 1-diphosphate (R01870, EC 2.4.2.10). Catalysed by uridine monophosphate synthetase: UMPS (120498581).
6) Orotidine 5'-phosphate <=> UMP. Orotidine 5'-phosphate <=> UMP + CO2 (R00965, EC 4.1.1.23). Catalysed by uridine monophosphate synthetase: UMPS.

Reaction sequence 99 (genes listed for only part of it)
1) Propanoyl-CoA <=> Propenoyl-CoA. Electron-transferring flavoprotein + Propanoyl-CoA <=> Reduced electron-transferring flavoprotein + Propenoyl-CoA (R04432, EC 1.3.8.1). Catalysed by butyryl-CoA dehydrogenase: ACADS. Alternatively: Propanoyl-CoA + Oxygen <=> Propenoyl-CoA + Hydrogen peroxide (R12356, EC 1.3.3.6). Catalysed by acyl-CoA oxidase: ACOX1, ACOX3.
2) Propenoyl-CoA <=> 3-Hydroxypropionyl-CoA. 3-Hydroxypropionyl-CoA <=> Propenoyl-CoA + H2O (R03045, EC 4.2.1.17). Catalysed by enoyl-CoA hydratase: ECHS1; enoyl-CoA hydratase / 3-hydroxyacyl-CoA dehydrogenase / 3,2-trans-enoyl-CoA isomerase: EHHADH; enoyl-CoA hydratase / long-chain 3-hydroxyacyl-CoA dehydrogenase: HADHA.
3) 3-Hydroxypropionyl-CoA <=> 3-Hydroxypropanoate. 3-Hydroxypropanoate + CoA <=> 3-Hydroxypropionyl-CoA + H2O (R03158, EC 3.1.2.4). Catalysed by 3-hydroxyisobutyryl-CoA hydrolase: HIBCH (120511526).
4) 3-Hydroxypropanoate <=> 3-Oxopropanoate. Reaction R01608. No gene is listed for this step.
5) 3-Oxopropanoate <=> Acetyl-CoA. 3-Oxopropanoate + CoA + NAD+ <=> Acetyl-CoA + CO2 + NADH + H+ (R00705, EC 1.2.1.18, 1.2.1.27). Catalysed by malonate-semialdehyde dehydrogenase (acetylating) / methylmalonate-semialdehyde dehydrogenase: ALDH6A1 (120500212). Alternatively: 3-Oxopropanoate + CoA + NADP+ <=> Acetyl-CoA + CO2 + NADPH + H+ (R00706, EC 1.2.1.18). Catalysed by malonate-semialdehyde dehydrogenase (acetylating) / methylmalonate-semialdehyde dehydrogenase: ALDH6A1.

Reaction sequence 100 (genes listed for only part of it)
1) L-Glutamyl-tRNA(Glu) <=> (S)-4-Amino-5-oxopentanoate. Reaction R04109. No gene is listed for this step.
2) (S)-4-Amino-5-oxopentanoate <=> 5-Aminolevulinate. Reaction R02272. No gene is listed for this step.
3) 5-Aminolevulinate <=> Porphobilinogen. Reaction R00036 (ALAD), as in step 2 of reaction sequence 18.
4) Porphobilinogen <=> Hydroxymethylbilane. Reaction R00084 (HMBS), as in step 3 of reaction sequence 18.
5) Hydroxymethylbilane <=> Uroporphyrinogen III. Reaction R03165 (UROS), as in step 4 of reaction sequence 18.
6) Uroporphyrinogen III <=> Coproporphyrinogen III. Reaction R03197 (UROD), as in step 5 of reaction sequence 18.
7) Coproporphyrinogen III <=> Coproporphyrin III. Coproporphyrinogen III + 3 Oxygen <=> Coproporphyrin III + 3 Hydrogen peroxide (R04178, EC 1.3.3.15). Catalysed by protoporphyrinogen/coproporphyrinogen III oxidase: PPOX.
8) Coproporphyrin III <=> Fe-coproporphyrin III. Fe-coproporphyrin III + 2 H+ <=> Coproporphyrin III + Fe2+ (R11329, EC 4.99.1.9). Catalysed by protoporphyrin/coproporphyrin ferrochelatase: FECH.
9) Fe-coproporphyrin III <=> Heme. Reaction R11522. No gene is listed for this step.

Reaction sequence 101 (genes listed for only part of it)
1) [Protein]-L-serine + UDP-N-acetyl-D-galactosamine <=> Tn antigen. UDP-N-acetyl-D-galactosamine + [Protein]-L-serine <=> UDP + Tn antigen (R05907, EC 2.4.1.41). Catalysed by polypeptide N-acetylgalactosaminyltransferase: GALNT5 (120497326), GALNT13 (120497338), GALNT1 (120497351), GALNT7 (120497929), GALNTL6 (120497930), GALNT10 (120498585), GALNT3 (120499169), GALNT11 (120499833), GALNT4 (120499856), GALNT16 (120500233), GALNT15 (120500337), GALNT6 (120500607), GALNT2 (120501356), GALNT12 (120503050), GALNT14 (120506040), GALNT9 (120509737), GALNT18 (120509857), GALNT17 (120513450).
2) Tn antigen <=> Thomsen-Friedenreich antigen. UDP-D-galactose + Tn antigen <=> UDP + Thomsen-Friedenreich antigen (R05908, EC 2.4.1.122). Catalysed by glycoprotein-N-acetylgalactosamine 3-beta-galactosyltransferase: C1GALT1 (120502061); C1GALT1-specific chaperone 1: C1GALT1C1 (120506101).
3) Thomsen-Friedenreich antigen <=> (Gal)1 (GalNAc)1 (GlcNAc)1 (Ser/Thr)1. UDP-N-acetyl-D-glucosamine + Thomsen-Friedenreich antigen <=> UDP + G00025 (R05912, EC 2.4.1.102). Catalysed by beta-1,3-galactosyl-O-glycosyl-glycoprotein beta-1,6-N-acetylglucosaminyltransferase: GCNT1 (120512071); N-acetylglucosaminyltransferase 3, mucin type: GCNT3 (120509026); beta-1,6-N-acetylglucosaminyltransferase 4: GCNT4 (120512078).
4) From the product of step 1: Tn antigen <=> (GalNAc)1 (GlcNAc)1 (Ser/Thr)1. Reaction R05909. No gene is listed for this step.
5) (GalNAc)1 (GlcNAc)1 (Ser/Thr)1 <=> (GalNAc)1 (GlcNAc)2 (Ser/Thr)1. UDP-N-acetyl-D-glucosamine + G00028 <=> UDP + G00029 (R05915, EC 2.4.1.148). Catalysed by N-acetylglucosaminyltransferase 3, mucin type: GCNT3.
6) From the product of step 1: Tn antigen <=> (GalNAc)1 (GlcNAc)1 (Ser/Thr)1. UDP-N-acetyl-D-glucosamine + Tn antigen <=> UDP + G00031 (R05910, EC 2.4.1.102). Catalysed by beta-1,3-galactosyl-O-glycosyl-glycoprotein beta-1,6-N-acetylglucosaminyltransferase: GCNT1.

Reaction sequence 102 (genes listed for only part of it)
1) Xanthine <=> Urate. Reaction R02103 (XDH), as in step 7 of reaction sequence 12. Alternatively: Reaction R02107 (XDH), as in step 7 of reaction sequence 12.
2) Urate <=> 5-Hydroxyisourate. Urate + Oxygen + H2O <=> 5-Hydroxyisourate + Hydrogen peroxide (R02106, EC 1.7.3.3). Catalysed by urate oxidase: 120510834.
3) 5-Hydroxyisourate <=> 5-Hydroxy-2-oxo-4-ureido-2,5-dihydro-1H-imidazole-5-carboxylate. 5-Hydroxyisourate + H2O <=> 5-Hydroxy-2-oxo-4-ureido-2,5-dihydro-1H-imidazole-5-carboxylate (R06601, EC 3.5.2.17). Catalysed by 5-hydroxyisourate hydrolase / 2-oxo-4-hydroxy-4-carboxy-5-ureidoimidazoline decarboxylase: 120496202.
4) 5-Hydroxy-2-oxo-4-ureido-2,5-dihydro-1H-imidazole-5-carboxylate <=> (S)-Allantoin. 5-Hydroxy-2-oxo-4-ureido-2,5-dihydro-1H-imidazole-5-carboxylate <=> (S)-Allantoin + CO2 (R06604, EC 4.1.1.97). Catalysed by 5-hydroxyisourate hydrolase / 2-oxo-4-hydroxy-4-carboxy-5-ureidoimidazoline decarboxylase: 120496202.
5) (S)-Allantoin <=> Allantoate. Reaction R02425. No gene is listed for this step.
6) Allantoate <=> Urea. Reaction R02422. No gene is listed for this step.

Reaction sequence 103 (genes listed for only part of it)
1) Progesterone <=> 17alpha-Hydroxyprogesterone. Progesterone + [Reduced NADPH---hemoprotein reductase] + Oxygen <=> 17alpha-Hydroxyprogesterone + [Oxidized NADPH---hemoprotein reductase] + H2O (R02211, EC 1.14.14.19). Catalysed by steroid 17alpha-monooxygenase / 17alpha-hydroxyprogesterone deacetylase: 120502140.
2) 17alpha-Hydroxyprogesterone <=> 11-Deoxycortisol. 17alpha-Hydroxyprogesterone + [Reduced NADPH---hemoprotein reductase] + Oxygen <=> 11-Deoxycortisol + [Oxidized NADPH---hemoprotein reductase] + H2O (R03326, EC 1.14.14.16). Catalysed by steroid 21-monooxygenase: 120505792.
3) 11-Deoxycortisol <=> Cortisol. Reaction R02843. No gene is listed for this step.
4) Cortisol <=> Cortisone. Cortisol + NAD+ <=> Cortisone + NADH + H+ (R02834, EC 1.1.1.-). Catalysed by corticosteroid 11-beta-dehydrogenase isozyme 2: HSD11B2 (120508164). Alternatively: Cortisol + NADP+ <=> Cortisone + NADPH + H+ (R02836, EC 1.1.1.146). Catalysed by corticosteroid 11-beta-dehydrogenase isozyme 1: 120495938, 120495939, HSD11B1L (120498067).

Reaction sequence 104 (genes listed for only part of it)
1) L-Aspartate <=> Iminoaspartate. L-Aspartate + NAD+ <=> Iminoaspartate + NADH + H+ (R07410, EC 1.4.1.21). Catalysed by aspartate dehydrogenase: ASPDH (120506287). Alternatively: L-Aspartate + NADP+ <=> Iminoaspartate + NADPH + H+ (R07407, EC 1.4.1.21). Catalysed by aspartate dehydrogenase: ASPDH.
2) Iminoaspartate <=> Quinolinate. Reaction R04292. No gene is listed for this step.
3) Quinolinate <=> Nicotinate D-ribonucleotide. Reaction R03348. No gene is listed for this step.
4) Nicotinate D-ribonucleotide <=> Deamino-NAD+. Reaction R03005 (NMNAT2, NMNAT1, NMNAT3), as in step 8 of reaction sequence 96.
5) Deamino-NAD+ <=> NAD+. Reaction R00257 (NADSYN1), as in step 9 of reaction sequence 96.

Reaction sequence 105
1) Octanoyl-[acp] <=> [Lipoyl-carrier protein E2]-N6-octanoyl-L-lysine. Octanoyl-[acp] + Lipoyl-carrier protein E2 <=> [Lipoyl-carrier protein E2]-N6-octanoyl-L-lysine + Acyl-carrier protein (R12427, EC 2.3.1.181). Catalysed by lipoyltransferase 1: LIPT1.
2) [Lipoyl-carrier protein E2]-N6-octanoyl-L-lysine <=> Enzyme N6-(dihydrolipoyl)lysine. [Lipoyl-carrier protein E2]-N6-octanoyl-L-lysine + [Fe-S] cluster scaffold protein carrying a [4Fe-4S]2+ cluster + 2 S-Adenosyl-L-methionine + 2 Reduced [2Fe-2S] ferredoxin + 8 H+ <=> Enzyme N6-(dihydrolipoyl)lysine + [Fe-S] cluster scaffold protein + 2 Hydrogen sulfide + 4 Fe2+ + 2 L-Methionine + 2 5'-Deoxyadenosine + 2 Oxidized [2Fe-2S] ferredoxin (R12423, EC 2.8.1.8). Catalysed by lipoyl synthase: LIAS.
3) From the substrate of step 1: Octanoyl-[acp] <=> [Glycine cleavage system H]-N6-octanoyl-L-lysine. Reaction R12428 (LIPT2), as in step 1 of reaction sequence 75.
4) [Glycine cleavage system H]-N6-octanoyl-L-lysine <=> Dihydrolipoylprotein. Reaction R12424 (LIAS), as in step 2 of reaction sequence 75.

Reaction sequence 106 (genes listed for only part of it)
1) Betaine <=> N,N-Dimethylglycine. Reaction R13016. No gene is listed for this step.
2) N,N-Dimethylglycine <=> Sarcosine. Reaction R01565 (DMGDH), as in step 2 of reaction sequence 76.
3) Sarcosine <=> Glycine. Sarcosine + H2O + Oxygen <=> Glycine + Formaldehyde + Hydrogen peroxide (R00610, EC 1.5.3.1). Catalysed by sarcosine oxidase / L-pipecolate oxidase: PIPOX (120507654).
4) Glycine <=> L-Serine. Reaction R00945 (SHMT2, SHMT1), as in step 1 of reaction sequence 34.
5) L-Serine <=> Pyruvate. L-Serine <=> Pyruvate + Ammonia (R00220, EC 4.3.1.17, 4.3.1.19). Catalysed by threonine dehydratase: 120510913; L-serine/L-threonine ammonia-lyase: SDSL (120510322).

Reaction sequence 107 (genes listed for only part of it)
1) 1D-myo-Inositol 1,3,4,5-tetrakisphosphate <=> 1D-myo-Inositol 1,3,4-trisphosphate. 1D-myo-Inositol 1,3,4,5-tetrakisphosphate + H2O <=> 1D-myo-Inositol 1,3,4-trisphosphate + Orthophosphate (R03430, EC 3.1.3.56). Catalysed by inositol polyphosphate 5-phosphatase INPP5A: INPP5A (120512738); inositol polyphosphate 5-phosphatase INPP5J/K: INPP5K (120507732), INPP5J (120510351).
2) 1D-myo-Inositol 1,3,4-trisphosphate <=> D-myo-Inositol 3,4-bisphosphate. Reaction R03427. No gene is listed for this step.
3) D-myo-Inositol 3,4-bisphosphate <=> 1D-myo-Inositol 3-phosphate. D-myo-Inositol 3,4-bisphosphate + H2O <=> 1D-myo-Inositol 3-phosphate + Orthophosphate (R04372, EC 3.1.3.66). Catalysed by inositol polyphosphate-4-phosphatase: INPP4B (120496067), INPP4A (120504528).
4) 1D-myo-Inositol 3-phosphate <=> myo-Inositol. 1D-myo-Inositol 3-phosphate + H2O <=> myo-Inositol + Orthophosphate (R01187, EC 3.1.3.25). Catalysed by myo-inositol-1(or 4)-monophosphatase: IMPA1 (120499256), IMPA2 (120500713).

Reaction sequence 108 (genes listed for only part of it)
1) [Protein]-L-serine <=> (Xyl)1 (Ser)1. UDP-D-xylose + [Protein]-L-serine <=> UDP + G00154 (R05925, EC 2.4.2.26). Catalysed by protein xylosyltransferase: XYLT2 (120505540), XYLT1 (120513181).
2) (Xyl)1 (Ser)1 <=> (Gal)1 (Xyl)1 (Ser)1. UDP-D-galactose + G00154 <=> UDP + G00155 (R05926, EC 2.4.1.133). Catalysed by xylosylprotein 4-beta-galactosyltransferase: B4GALT7 (120498633).
3) (Gal)1 (Xyl)1 (Ser)1 <=> (Gal)2 (Xyl)1 (Ser)1. UDP-D-galactose + G00155 <=> UDP + G00156 (R05927, EC 2.4.1.134). Catalysed by galactosylxylosylprotein 3-beta-galactosyltransferase: B3GALT6 (120511127).
4) (Gal)2 (Xyl)1 (Ser)1 <=> (Gal)2 (GlcA)1 (Xyl)1 (Ser)1. Reaction R05928. No gene is listed for this step.

Reaction sequence 109 (genes listed for only part of it)
1) Cholic acid <=> Choloyl-CoA. Reaction R02794. No gene is listed for this step.
2) Choloyl-CoA <=> Taurocholate. Choloyl-CoA + Taurine <=> CoA + Taurocholate (R03720, EC 2.3.1.65). Catalysed by bile acid-CoA:amino acid N-acyltransferase: 120499625.
3) From the product of step 1: Choloyl-CoA <=> Glycocholate. Choloyl-CoA + Glycine <=> CoA + Glycocholate (R03718, EC 2.3.1.65). Catalysed by bile acid-CoA:amino acid N-acyltransferase: 120499625.

Reaction sequence 110 (genes listed for only part of it)
1) Phosphatidate <=> CDP-diacylglycerol. CTP + Phosphatidate <=> Diphosphate + CDP-diacylglycerol (R01799, EC 2.7.7.41). Catalysed by phosphatidate cytidylyltransferase: CDS1 (120496082), CDS2 (120503443).
2) CDP-diacylglycerol <=> Phosphatidylserine. Reaction R01800. No gene is listed for this step.
3) Phosphatidylserine <=> Phosphatidylethanolamine. Phosphatidylserine <=> Phosphatidylethanolamine + CO2 (R02055, EC 4.1.1.65). Catalysed by phosphatidylserine decarboxylase: PISD (120510273).

Further reactions
  Obtusifoliol <=> 4alpha-Methyl-5alpha-ergosta-8,14,24(28)-trien-3beta-ol. Obtusifoliol + 3 [Reduced NADPH---hemoprotein reductase] + 3 Oxygen <=> 4alpha-Methyl-5alpha-ergosta-8,14,24(28)-trien-3beta-ol + Formate + 3 [Oxidized NADPH---hemoprotein reductase] + 4 H2O (R05731, EC 1.14.14.154). Catalysed by sterol 14alpha-demethylase: 120504063.
  4alpha-Methyl-5alpha-ergosta-8,14,24(28)-trien-3beta-ol <=> 4alpha-Methylfecosterol. 4alpha-Methyl-5alpha-ergosta-8,14,24(28)-trien-3beta-ol + NADPH + H+ <=> 4alpha-Methylfecosterol + NADP+ (R07483, EC 1.3.1.70). Catalysed by Delta14-sterol reductase: 120496543.
  5-Dehydroavenasterol <=> Isofucosterol (R07487, EC 1.3.1.21). Catalysed by 7-dehydrocholesterol reductase: DHCR7.
  Isofucosterol <=> beta-Sitosterol. Isofucosterol + NADPH + H+ <=> beta-Sitosterol + NADP+ (R07488, EC 1.3.1.-). Catalysed by Delta24-sterol reductase: DHCR24.
  5-Dehydroepisterol <=> 24-Methylenecholesterol (R07492, EC 1.3.1.21). Catalysed by 7-dehydrocholesterol reductase: DHCR7.
  24-Methylenecholesterol <=> Campesterol. 24-Methylenecholesterol + NADPH + H+ <=> Campesterol + NADP+ (R07493, EC 1.3.1.-). Catalysed by Delta24-sterol reductase: DHCR24.
  (3S)-Citramalyl-CoA <=> Acetyl-CoA + Pyruvate (R00237, EC 4.1.3.25). Catalysed by (S)-citramalyl-CoA lyase: CLYBL (120512308).
  OPC8-CoA <=> trans-2-Enoyl-OPC8-CoA. OPC8-CoA + FAD <=> trans-2-Enoyl-OPC8-CoA + FADH2 (R07888, EC 1.3.3.6). Catalysed by acyl-CoA oxidase: ACOX1, ACOX3.
  3-Oxo-OPC8-CoA <=> OPC6-CoA. OPC6-CoA + Acetyl-CoA <=> CoA + 3-Oxo-OPC8-CoA (R07891, EC 2.3.1.16). Catalysed by acetyl-CoA acyltransferase 1: ACAA1.
  OPC6-CoA <=> trans-2-Enoyl-OPC6-CoA. OPC6-CoA + FAD <=> trans-2-Enoyl-OPC6-CoA + FADH2 (R07892, EC 1.3.3.6). Catalysed by acyl-CoA oxidase: ACOX1, ACOX3.
  3-Oxo-OPC6-CoA <=> OPC4-CoA. OPC4-CoA + Acetyl-CoA <=> CoA + 3-Oxo-OPC6-CoA (R07895, EC 2.3.1.16). Catalysed by acetyl-CoA acyltransferase 1: ACAA1.
  OPC4-CoA <=> trans-2-Enoyl-OPC4-CoA. OPC4-CoA + FAD <=> trans-2-Enoyl-OPC4-CoA + FADH2 (R07896, EC 1.3.3.6). Catalysed by acyl-CoA oxidase: ACOX1, ACOX3.
  3-Oxo-OPC4-CoA <=> (+)-7-Isojasmonic acid CoA. (+)-7-Isojasmonic acid CoA + Acetyl-CoA <=> CoA + 3-Oxo-OPC4-CoA (R07899, EC 2.3.1.16). Catalysed by acetyl-CoA acyltransferase 1: ACAA1.
  Pyruvate <=> Oxaloacetate. ATP + Pyruvate + HCO3- <=> ADP + Orthophosphate + Oxaloacetate (R00344, EC 6.4.1.1). Catalysed by pyruvate carboxylase: PC (120507317).
  Citrate <=> Acetyl-CoA. ATP + Citrate + CoA <=> ADP + Orthophosphate + Acetyl-CoA + Oxaloacetate (R00352, EC 2.3.3.8). Catalysed by ATP citrate (pro-S)-lyase: ACLY (120496574).
  (2S)-Ethylmalonyl-CoA <=> (2R)-Ethylmalonyl-CoA (R09979, EC 5.1.99.1). Catalysed by methylmalonyl-CoA/ethylmalonyl-CoA epimerase: MCEE.
  2-Oxoglutarate <=> L-Glutamate. L-Glutamate + NADP+ + H2O <=> 2-Oxoglutarate + Ammonia + NADPH + H+ (R00248, EC 1.4.1.3). Catalysed by glutamate dehydrogenase (NAD(P)+): GLUD1 (120507299).
  D-Erythrose 4-phosphate + Glycerone phosphate <=> Sedoheptulose 1,7-bisphosphate. Sedoheptulose 1,7-bisphosphate <=> Glycerone phosphate + D-Erythrose 4-phosphate (R01829, EC 4.1.2.13). Catalysed by fructose-bisphosphate aldolase, class I: 120502301, ALDOC, 120512719.
  3-Methyl-2-oxobutanoic acid <=> L-Valine. L-Valine + 2-Oxoglutarate <=> 3-Methyl-2-oxobutanoic acid + L-Glutamate (R01214, EC 2.6.1.42). Catalysed by branched-chain amino acid aminotransferase: BCAT1.
  (S)-3-Methyl-2-oxopentanoic acid <=> L-Isoleucine. L-Isoleucine + 2-Oxoglutarate <=> (S)-3-Methyl-2-oxopentanoic acid + L-Glutamate (R02199, EC 2.6.1.42). Catalysed by branched-chain amino acid aminotransferase: BCAT1.
  D-Glycerate <=> 2-Phospho-D-glycerate. D-Glycerate + ATP <=> 2-Phospho-D-glycerate + ADP (R08572, EC 2.7.1.165). Catalysed by glycerate 2-kinase: GLYCTK (120495682).
  L-Glutamate <=> L-Glutamyl-tRNA(Glu). tRNA(Glu) + L-Glutamate + ATP <=> L-Glutamyl-tRNA(Glu) + Diphosphate + AMP (R05578, EC 6.1.1.17). Catalysed by glutamyl-tRNA synthetase: EARS2 (120513233); bifunctional glutamyl/prolyl-tRNA synthetase: EPRS1 (120498857).
  Malonyl-[acp] methyl ester <=> 3-Ketoglutaryl-[acp] methyl ester. Malonyl-[acp] methyl ester + Malonyl-[acyl-carrier protein] <=> 3-Ketoglutaryl-[acp] methyl ester + CO2 + Acyl-carrier protein (R10115, EC 2.3.1.179). Catalysed by 3-oxoacyl-[acyl-carrier-protein] synthase II: OXSM.
  Glutaryl-[acp] methyl ester <=> 3-Ketopimeloyl-[acp] methyl ester. Glutaryl-[acp] methyl ester + Malonyl-[acyl-carrier protein] <=> 3-Ketopimeloyl-[acp] methyl ester + CO2 + Acyl-carrier protein (R10119, EC 2.3.1.179). Catalysed by 3-oxoacyl-[acyl-carrier-protein] synthase II: OXSM.
  alpha-D-Sedoheptulopyranose 7-phosphate <=> 2-epi-5-epi-Valiolone. alpha-D-Sedoheptulopyranose 7-phosphate <=> 2-epi-5-epi-Valiolone + Orthophosphate (R10937, EC 4.2.3.152). Catalysed by 2-epi-5-epi-valiolone synthase: 120514101.
  Dodecanoyl-[acyl-carrier protein] <=> Dodecanoic acid. Dodecanoyl-[acyl-carrier protein] + H2O <=> Acyl-carrier protein + Dodecanoic acid (R04014, EC 3.1.2.21). Catalysed by medium-chain acyl-[acyl-carrier-protein] hydrolase: OLAH (120503875).
  Uridine <=> alpha-D-Ribose 1-phosphate. Uridine + Orthophosphate <=> Uracil + alpha-D-Ribose 1-phosphate (R01876, EC 2.4.2.3). Catalysed by uridine phosphorylase: UPP2 (120497313), UPP1 (120504930).
  Riboflavin <=> FMN. ATP + Riboflavin <=> ADP + FMN (R00549, EC 2.7.1.26). Catalysed by riboflavin kinase: RFK (120512014).
  FMN <=> FAD. ATP + FMN <=> Diphosphate + FAD (R00161, EC 2.7.7.2). Catalysed by FAD synthetase: FLAD1 (120498884).
  5-Methoxy-2-methyl-3-(all-trans-polyprenyl)benzene-1,4-diol <=> 3-Demethylubiquinol. 5-Methoxy-2-methyl-3-(all-trans-polyprenyl)benzene-1,4-diol + Reduced acceptor + Oxygen <=> 3-Demethylubiquinol + Acceptor + H2O (R12067, EC 1.14.99.60). Catalysed by 3-demethoxyubiquinol 3-hydroxylase: COQ7.
  L-Cystathionine <=> L-Homocysteine. L-Cystathionine + H2O <=> L-Homocysteine + Ammonia + Pyruvate (R01286, EC 4.4.1.13). Catalysed by kynurenine---oxoglutarate transaminase / cysteine-S-conjugate beta-lyase / glutamine---phenylpyruvate transaminase: KYAT1 (120507390), KYAT3 (120510825).

This pathway is Metabolic pathways - Passer montanus (Eurasian tree sparrow).
KEGG pathway pmoa01100
